One subsystem of m9-EX_glc_e7.44-controlContext_Model (extrevaro/e-merlin), a genome-scale metabolic model of Pseudomonas putida KT2440: 13 reactions and 7 genes.
The model file names no subsystems; reactions are grouped by the subsystem or pathway that their identifiers have in BiGG, VMH, KEGG or MetaCyc, so a group may be only a fragment of its pathway.

1. Galactosyltransferase  LPS core synthesis   galactosyl  1 3Hep1  heptosyl  1 3  heptosyl  1 5  kdo2 lipidA
   Heptosyl heptosyl kdo2 lipidA from pseudomonas + UDPgalactose => Galactosyl heptosyl heptosyl kdo2 lipidA + H+ + UDP C9H11N2O12P2  (cytosol)
   Genes: PP_0343

2. Glucosyltransferase  LPS core synthesis   glycosyl  1  4  galactosyl  1 3Hep1  heptosyl  1 3  heptosyl  1 5  kdo2 lipidA
   Galactosyl heptosyl heptosyl kdo2 lipidA + UDPglucose => Glucosyl 1 4 galactosyl 1 3 heptosyl 1 3 heptosyl 1 5 kdo2 lipidA + H+ + UDP C9H11N2O12P2  (cytosol)
   Genes: PP_4943

3. LPS heptose kinase I  P putida LPS core synthesis
   ATP C10H12N5O13P3 + Heptosyl heptosyl kdo2 lipidA from pseudomonas => ADP C10H12N5O10P2 + H+ + Heptosyl 1 3 phospho 4 heptosyl 1 5 kdo2 lipidA  (cytosol)
   Genes: PP_0344

4. LPS heptose kinase II  Pputida LPS core synthesis
   ATP C10H12N5O13P3 + Heptosyl 1 3 phospho 4 heptosyl 1 5 kdo2 lipidA => ADP C10H12N5O10P2 + H+ + Heptosyl 1 3 biphospho 2 4 heptosyl 1 5 kdo2 lipidA  (cytosol)
   Genes: PP_0345 or PP_0346

5. Phosphoethanolamine transferase  c C181
   Heptosyl 1 3 biphospho 2 4 heptosyl 1 5 kdo2 lipidA + Phosphatidylethanolamine (dioctadec-11-enoyl, n-C18:1) => 1,2-Diacyl-sn-glycerol (dioctadec-11-enoyl, n-C18:1) + Heptosyl 1 3 ethanolaminephosphate 2 phospho 4 heptosyl 1 5 kdo2 lipidA  (cytosol)

6. LPS heptose kinase III  Pputida LPS core synthesis
   ATP C10H12N5O13P3 + Heptosyl 1 3 ethanolaminephosphate 2 phospho 4 heptosyl 1 5 kdo2 lipidA => ADP C10H12N5O10P2 + H+ + Phospho 6 heptosyl 1 3 ethanolaminephosphate 2 phospho 4 heptosyl 1 5 kdo2 lipidA  (cytosol)
   Genes: PP_0345 or PP_0346

7. LPS heptose carbamoyltransferase  LPS core P putida synthesis
   Carbamoyl phosphate + Phospho 6 heptosyl 1 3 ethanolaminephosphate 2 phospho 4 heptosyl 1 5 kdo2 lipidA => H+ + Carbamyl 7 phospho 6 heptosyl 1 3 ethanolaminephosphate 2 phospho 4 heptosyl 1 5 kdo2 lipidA + Phosphate  (cytosol)
   Genes: PP_4944

8. Galactosyltransferase  LPS core synthesis   galactosyl  1 3Hep1  heptosyl  1 3  heptosyl  1 5  kdo2 lipidA
   Carbamyl 7 phospho 6 heptosyl 1 3 ethanolaminephosphate 2 phospho 4 heptosyl 1 5 kdo2 lipidA + UDPgalactose => Galactosyl 1 3 LPS inner core kt + H+ + UDP C9H11N2O12P2  (cytosol)
   Genes: PP_0343

9. Glucosyltransferase  LPS core synthesis   glycosyl  1  4  galactosyl  1 3Hep1  heptosyl  1 3  heptosyl  1 5  kdo2 lipidA
   Galactosyl 1 3 LPS inner core kt + UDPglucose => Glucosyl 1 4 galactosyl 1 3 LPS iner core kt + H+ + UDP C9H11N2O12P2  (cytosol)
   Genes: PP_4943

10. LPS alanyltransferase  LPS core Pputida synthesis
   L-Alanyl-tRNA(Ala) + Glucosyl 1 4 galactosyl 1 3 LPS iner core kt => Glucosyl 1 4 alanyl 2 galactosyl 1 3Hep1 heptosyl 1 3 heptosyl 1 5 kdo2 lipidA + TRNA(Ala)  (cytosol)

11. Glycosyltransferase III  LPS core synthesis   glucosyl  1  3 glucosyl  1  4  alanyl   2  galactosyl  1 3Hep1  heptosyl  1 3  heptosyl  1 5  kdo2 lipidA
   Glucosyl 1 4 alanyl 2 galactosyl 1 3Hep1 heptosyl 1 3 heptosyl 1 5 kdo2 lipidA + UDPglucose => Glucosyl 1 3 glucosyl 1 4 alanyl 2 galactosyl 1 3Hep1 heptosyl 1 3 heptosyl 1 5 kdo2 lipidA + H+ + UDP C9H11N2O12P2  (cytosol)

12. Glycosyltransferase IV  LPS core synthesis   glucosyl  1  6  glucosyl  1  3 glucosyl  1  4  alanyl   2  galactosyl  1 3Hep1  heptosyl  1 3  heptosyl  1 5  kdo2 lipidA
   Glucosyl 1 3 glucosyl 1 4 alanyl 2 galactosyl 1 3Hep1 heptosyl 1 3 heptosyl 1 5 kdo2 lipidA + UDPglucose => H+ + Lipopolysaccharide core Pputida + UDP C9H11N2O12P2  (cytosol)

13. Core oligosaccharide lipid A transport via ABC system  periplasm
   ATP C10H12N5O13P3 [cytosol] + H2O [cytosol] + Lipopolysaccharide core Pputida [cytosol] => ADP C10H12N5O10P2 [cytosol] + H+ [cytosol] + Lipopolysaccharide core Pputida [periplasm] + Phosphate [cytosol]
   Genes: PP_4935

Subsystem: Cell Envelope Biosynthesis, LPS Biosynthesis